Organism: [Bacteroides] pectinophilus ATCC 43243
Category: Metabolite Pathway / Metabolic
Propagated by homology from SMP0653536

Summary
The metabolism of 1-Acyl-sn-glycero-3-phosphoethanolamine compounds represents a tightly coordinated sequence of biosynthetic and degradative processes that connect lipid metabolism with central carbon pathways such as glycolysis. The pathway typically begins with the formation of glycerol 3-phosphate, generated through the NADPH-dependent reduction of dihydroxyacetone phosphate (DHAP) by glycerol-3-phosphate dehydrogenase, linking the lipid pathway to glycolytic intermediates. This glycerol 3-phosphate then serves as a foundational scaffold for phospholipid biosynthesis. In the first acylation step, glycerol-3-phosphate acyltransferase transfers an acyl group from a corresponding acyl-CoA (such as lauroyl-, myristoyl-, or palmitoyl-CoA) to the sn-1 position, producing a lysophosphatidic acid (LysoPA) species. A second acyl chain, typically unsaturated, is added at the sn-2 position by 1-acylglycerol-3-phosphate O-acyltransferase, forming a fully acylated phosphatidic acid (PA). This PA is then activated by CDP-diglyceride synthetase using cytidine triphosphate (CTP) to yield CDP-diacylglycerol (CDP-DG), a key intermediate in the biosynthesis of phospholipids. Through the action of phosphatidylserine synthase, L-serine is incorporated to form phosphatidylserine (PS), which is subsequently decarboxylated by phosphatidylserine decarboxylase to produce phosphatidylethanolamine (PE). This PE can then undergo N-acylation of its ethanolamine headgroup, catalyzed by phospholipase A1, which transfers an additional acyl group (often saturated) from an acyl-CoA to form 1-Acyl-sn-glycero-3-phosphoethanolamine (N-acyl-PE). At this point, the N-acyl-PE molecule may function as a membrane-associated signaling or structural lipid. However, it can also be routed back into central metabolism. Glycerophosphoryl diester phosphodiesterase hydrolyzes the compound to yield 1-acyl-sn-glycerol 3-phosphate, ethanolamine, and a proton. The liberated ethanolamine is further catabolized by ethanolamine ammonia-lyase, which converts it into acetaldehyde and ammonia. Acetaldehyde is then oxidized by acetaldehyde dehydrogenase in the presence of NAD⁺ and Coenzyme A to form acetyl-CoA, a core metabolic intermediate that feeds directly into the TCA cycle or glycolysis via the acetyl-CoA.

Pathway: 2-Acyl-sn-glycero-3-phosphoglycerol (N-C16:0) metabolism (SMP0701202)